Pathway: Vancomycin resistance - Amycolatopsis sp. CA-230715
KEGG pathway amyz01502
Organism: Amycolatopsis sp. CA-230715 (Prokaryotes > Bacteria > Actinomycetota > Amycolatopsis)
Derived from the reference map by orthology, which does not show that the pathway is active here.
Only part of this genome's gene assignments is listed here.
Class: Human Diseases > Drug resistance: antimicrobial

## Interactions and regulation (reference wiring, genes placed by orthology)
Key: -> activation, -| inhibition, => induced expression, =| repressed expression, --- binding, -+- dissociation, ..> indirect effect, -/- lost interaction, ... state change.
Vancomycin is linked to rcsC_2 (relation type not given)
rcsC_2 -> cusR_1 (phosphorylation)
cusR_1 => vanX_1/vanX_2; vanA

## Genes
mraY (HUW46_00400): phospho-N-acetylmuramoyl-pentapeptide-transferase [K01000; EC 2.7.8.13]
alr (HUW46_03016): alanine racemase [K01775; EC 5.1.1.1]
ddl_1 (HUW46_03905): D-alanine-D-alanine ligase [K01921; EC 6.3.2.4]
ddl_2 (HUW46_06253): D-alanine-D-alanine ligase [K01921; EC 6.3.2.4]
murF_1 (HUW46_00401): UDP-N-acetylmuramoyl-tripeptide--D-alanyl-D-alanine ligase [K01929; EC 6.3.2.10]
murG_1 (HUW46_00397): UDP-N-acetylglucosamine--N-acetylmuramyl-(pentapeptide) pyrophosphoryl-undecaprenol N-acetylglucosamine transferase [K02563; EC 2.4.1.227]
murG_2 (HUW46_09297): UDP-N-acetylglucosamine--N-acetylmuramyl-(pentapeptide) pyrophosphoryl-undecaprenol N-acetylglucosamine transferase [K02563; EC 2.4.1.227]
vanX_1 (HUW46_02361): zinc D-Ala-D-Ala dipeptidase [K08641; EC 3.4.13.22]
vanX_2 (HUW46_03090): zinc D-Ala-D-Ala dipeptidase [K08641; EC 3.4.13.22]
vanA (HUW46_02362): D-alanine---(R)-lactate ligase [K15739; EC 6.1.2.1]
rcsC_2 (HUW46_02359): two-component system, OmpR family, sensor histidine kinase VanS [K18351; EC 2.7.13.3]
cusR_1 (HUW46_02358): two-component system, OmpR family, response regulator VanR [K18352]
